One subsystem of MDMAMB_231 (SysBioChalmers/EnzymeConstrained_humanModels), a genome-scale metabolic model of Homo sapiens: 16 reactions and 21 genes.

1. HMR_4130, EC 2.7.1.6
   ATP + galactose → ADP + alpha-D-galactose-1-phosphate + H+  (cytosol)
   Genes: GALK1 or GALK2

2. HMR_4131, EC 2.7.7.12
   glucose-1-phosphate + UDP-galactose ⇌ alpha-D-galactose-1-phosphate + UDP-glucose  (cytosol)
   Genes: GALT

3. HMR_8767, EC 2.7.7.12
   alpha-D-galactose-1-phosphate + H+ + UTP → PPi + UDP-galactose  (cytosol)
   Genes: GALT

4. HMR_4128, EC 5.1.3.2
   UDP-galactose ⇌ UDP-glucose  (cytosol)
   Genes: GALE
   Evidence: PMID 191453, 845161

5. HMR_4132, EC 2.7.7.12
   galactose-1-phosphate + UDP-glucose → glucose-1-phosphate + UDP-galactose  (cytosol)
   Genes: GALT
   Evidence: PMID 10993714

6. HMR_3944, EC 2.7.7.9
   glucose-1-phosphate + H+ + UTP → PPi + UDP-glucose  (cytosol)
   Genes: UGP2
   Evidence: PMID 223665, 4433565, 4436332, 6318818, 6320876, 8612650

7. HMR_4303, EC 3.2.1.10, 3.2.1.20, 3.2.1.48
   H2O + sucrose → fructose + glucose  (extracellular)
   Genes: GAA or GANC
   Evidence: PMID 12055199

8. HMR_4414, EC 2.7.1.6
   ATP + galactose → ADP + galactose-1-phosphate + H+  (cytosol)
   Genes: GALK1 or GALK2
   Evidence: PMID 8908517

9. HMR_4416, EC 3.2.1.22, 3.2.1.23
   galactosylglycerol + H2O → galactose + glycerol  (extracellular)
   Genes: GLA or GLB1 or RPL36A
   Evidence: PMID 3569296

10. HMR_7674, EC 2.4.1.22
   glucose + UDP-galactose → H+ + lactose + UDP  (Golgi apparatus)
   Genes: B4GALT1 or B4GALT2

11. Ketohexokinase, EC 2.7.1.3
   ATP + D-tagatose → ADP + D-tagatose-6-phosphate + H+  (cytosol)
   Genes: KHK

12. HMR_4774, EC 2.7.1.11
   CDP + H+ + tagatose-1,6-bisphosphate ⇌ CTP + D-tagatose-6-phosphate  (cytosol)
   Genes: PFKP or PFKL or PFKM
   Evidence: PMID 131802, 1810251, 193556, 2987258, 6091737

13. HMR_4775, EC 2.7.1.11
   D-tagatose-6-phosphate + ITP ⇌ H+ + IDP + tagatose-1,6-bisphosphate  (cytosol)
   Genes: PFKP or PFKL or PFKM
   Evidence: PMID 131802, 1810251

14. Fructose-Bisphosphate Aldolase, EC 4.1.2.13
   D-tagatose-6-phosphate ⇌ DHAP + glyceraldehyde  (cytosol)
   Genes: ALDOC or ALDOA or LOC112694756

15. HMR_8766, EC 1.1.1.21
   galactose + H+ + NADPH ⇌ galactitol + NADP+  (cytosol)
   Genes: AKR1B1 or AKR1B10

16. Ketohexokinase (D-Tagatose), EC 2.7.1.3
   ATP + D-tagatose → ADP + H+ + D-Tagatose 1-Phosphate  (cytosol)
   Genes: KHK
   Evidence: PMID 2996495, 6284103, 6298387

Subsystem: Galactose metabolism